AGORA2 Lactococcus garvieae UNIUD074: Tyrosine metabolism
Organism: Lactococcus garvieae UNIUD074
7 reactions and 11 genes.
Reactions are grouped by the subsystem they have in other AGORA2 strains.

1. 3, 4-Dihydroxyphenylethyleneglycol:NAD+ Oxidoreductase, EC 1.1.1.1
   3,4-Dihydroxymandelaldehyde + proton + Nicotinamide adenine dinucleotide - reduced <-> 3,4-Dihydroxyphenylethyleneglycol + Nicotinamide adenine dinucleotide  (cytoplasm)
   Genes: GEQ_RS0105365 or WP_035000444.1 or WP_003133786.1 or GEQ_RS0104000

2. 3-Hydroxyphenylacetate,NADH:oxygen oxidoreductase (3-hydroxylating), EC 1.14.13.3
   3-Hydroxyphenylacetate + proton + Nicotinamide adenine dinucleotide - reduced + O2 -> (3,4-dihydroxyphenyl)acetate + Water + Nicotinamide adenine dinucleotide  (cytoplasm)
   Genes: GEQ_RS0110305

3. PrephenateNADP+ oxidoreductase(decarboxylating), EC 1.3.1.13
   Nicotinamide adenine dinucleotide phosphate + Prephenate -> 3-(4-hydroxyphenyl)pyruvate + Carbon dioxide + Nicotinamide adenine dinucleotide phosphate - reduced  (cytoplasm)
   Genes: WP_019299070.1

4. 4-Hydroxyphenylpyruvate:oxygen oxidoreductase (decarboxylating)
   2 3-(4-hydroxyphenyl)pyruvate + O2 -> 2 4-hydroxyphenylacetate + 2 Carbon dioxide  (cytoplasm)
   Genes: GEQ_RS0105230 or WP_019299299.1

5. 4-hydroxyphenylacetate,nadh[c]:oxygen oxidoreductase (3-hydroxylating), EC 1.14.13.3
   4-hydroxyphenylacetate + proton + Nicotinamide adenine dinucleotide - reduced + O2 -> (3,4-dihydroxyphenyl)acetate + Water + Nicotinamide adenine dinucleotide  (cytoplasm)
   Genes: GEQ_RS0110305

6. Tyrosine Transaminase, EC 2.6.1.1, 2.6.1.5, 2.6.1.57, 2.6.1.9
   2-Oxoglutarate + L-tyrosine <-> 3-(4-hydroxyphenyl)pyruvate + L-glutamate  (cytoplasm)
   Genes: 1017266.3.1478_21.peg or 1017266.3.1876_21.peg

7. ATP:[protein]-L-tyrosine O-phosphotransferase (receptor-type)
   ATP + proton + Protein tyrosine <-> Protein Tyrosine Phosphate + ADP  (cytoplasm)
   Genes: WP_019299818.1

Genes: GEQ_RS0105365, WP_035000444.1, WP_003133786.1, GEQ_RS0104000, GEQ_RS0105230, WP_019299299.1, GEQ_RS0110305, WP_019299070.1, WP_019299818.1, 1017266.3.1478_21.peg, 1017266.3.1876_21.peg